Phosphate and sulfur in an organism or community that the file does not name
Subsystem of CL_bin_14_pep (JianfengLiu1/Biohydrogen_GEMs_iMeta), a genome-scale metabolic model of an organism or community that the file does not name. It holds 5 reactions.
The model file names no subsystems; reactions are grouped by the subsystem or pathway that their identifiers have in BiGG, VMH, KEGG or MetaCyc, so a group may be only a fragment of its pathway.

1. FMN dependent monooxygenase  butanesulfonate
   Butanesulfonate + Flavin mononucleotide reduced C17H21N4O9P + O2 → Butanal + FMN C17H19N4O9P + H2O + H+ + Sulfite  (cytosol)

2. FMN dependent monooxygenase  hexanesulfonate
   Flavin mononucleotide reduced C17H21N4O9P + Hexanesulfonate + O2 → FMN C17H19N4O9P + H2O + H+ + Hexanal + Sulfite  (cytosol)

3. FMN dependent monooxygenase  taurine
   Flavin mononucleotide reduced C17H21N4O9P + O2 + Taurine → Aminoacetaldehyde C2H5NO + FMN C17H19N4O9P + H2O + H+ + Sulfite  (cytosol)

4. FMN dependent monooxygenase  isethionate
   Flavin mononucleotide reduced C17H21N4O9P + Isethionate + O2 → FMN C17H19N4O9P + Glycolaldehyde + H2O + H+ + Sulfite  (cytosol)

5. FmnRD dependent monooxygenase  methanesulfonate
   Flavin mononucleotide reduced C17H21N4O9P + Methanesulfonate + O2 → Formaldehyde + FMN C17H19N4O9P + H2O + H+ + Sulfite  (cytosol)